Biosynthesis of ansamycins in Eubacterium ventriosum
Subsystem of 39496.16 (emmamglass/ProbioticsAndWomensHealth), a genome-scale metabolic model of Eubacterium ventriosum. It holds 3 reactions and 8 genes.
The model file names no subsystems; reactions are grouped by the subsystem or pathway that their identifiers have in BiGG, VMH, KEGG or MetaCyc, so a group may be only a fragment of its pathway.
The model names genes by KEGG entries, such as arf:AR1Y2_2072. These are probably homologs, not this organism's own genes.

1. 1-deoxy-1-imino-D-erythrose 4-phosphate synthase, EC 2.2.1.1
   Aminofructose 6-phosphate + ribose-5-phosphate <-> Iminoerythrose 4-phosphate + Sedoheptulose7-phosphate  (cytosol)
   Genes: arf:AR1Y2_2072 or apv:Apar_0129 or rob:CK5_02630 or arf:AR1Y2_2071 or rto:RTO_02160 or ert:EUR_32180 or ehl:EHLA_2922

2. carbamoyl-phosphate:ansamitocinoside-P-3 carbamoyltransferase, EC 2.1.3.-
   AGP-3 + Carbamoylphosphate <-> 4''-O-Carbamoyl ansamitocinoside P-3 + Phosphate  (cytosol)
   Genes: svl:Strvi_5872

3. carbamoyl-phosphate:20-O-methyl-19-chloroproansamitocin carbamoyltransferase, EC 2.1.3.-
   20-O-methyl-19-chloroproansamitocin + Carbamoylphosphate <-> N-desmethyl-4,5-desepoxy-maytansinol + Phosphate  (cytosol)
   Genes: svl:Strvi_5872

Genes: arf:AR1Y2_2072, apv:Apar_0129, rob:CK5_02630, arf:AR1Y2_2071, rto:RTO_02160, ert:EUR_32180, ehl:EHLA_2922, svl:Strvi_5872